Glycolysis / Gluconeogenesis in Gardnerella vaginalis ATCC 14019
Subsystem of KBase model GCF_000159155.2, a genome-scale metabolic model of Gardnerella vaginalis ATCC 14019. It holds 13 reactions and 14 genes.
The model file names no subsystems; reactions are grouped by the subsystem or pathway that their identifiers have in BiGG, VMH, KEGG or MetaCyc, so a group may be only a fragment of its pathway.

- NAD + Phosphate + Glyceraldehyde3-phosphate ⇌ NADH + H+ + 1,3-Bisphospho-D-glycerate in the cytosol. D-Glyceraldehyde-3-phosphate:NAD+ oxidoreductase(phosphorylating) (EC 1.2.1.12, 1.2.1.59), encoded by HMPREF0421_21168. KEGG R01061.
- ATP + 3-Phosphoglycerate ⇌ ADP + 1,3-Bisphospho-D-glycerate in the cytosol. ATP:3-phospho-D-glycerate 1-phosphotransferase (EC 2.7.2.3), encoded by HMPREF0421_20767. KEGG R01512.
- NAD + L-Lactate ⇌ NADH + Pyruvate + H+ in the cytosol. (S)-Lactate:NAD+ oxidoreductase (EC 1.1.1.27), encoded by HMPREF0421_20527 and HMPREF0421_20719. KEGG R00703.
- ATP + Pyruvate ⇌ ADP + Phosphoenolpyruvate + H+ in the cytosol. ATP:pyruvate 2-O-phosphotransferase (EC 2.7.1.40), encoded by HMPREF0421_20976. KEGG R00200.
- 2-Phospho-D-glycerate ⇌ H2O + Phosphoenolpyruvate in the cytosol. 2-phospho-D-glycerate hydro-lyase (phosphoenolpyruvate-forming) (EC 4.2.1.11), encoded by HMPREF0421_20718. KEGG R00658.
- Glyceraldehyde3-phosphate ⇌ Glycerone-phosphate in the cytosol. D-glyceraldehyde-3-phosphate aldose-ketose-isomerase (EC 5.3.1.1), encoded by HMPREF0421_20768. KEGG R01015.
- ATP + beta-D-Glucose ⇌ ADP + H+ + beta-D-Glucose 6-phosphate in the cytosol. ATP:beta-D-glucose 6-phosphotransferase (EC 2.7.1.1, 2.7.1.2), encoded by HMPREF0421_20898. KEGG R01600.
- beta-D-Glucose 6-phosphate ⇌ D-fructose-6-phosphate in the cytosol. beta-D-Glucose 6-phosphate ketol-isomerase (EC 5.3.1.9), encoded by HMPREF0421_21223. KEGG R03321.
- D-glucose-6-phosphate ⇌ beta-D-Glucose 6-phosphate in the cytosol. alpha-D-Glucose 6-phosphate ketol-isomerase (EC 5.1.3.15, 5.3.1.9), encoded by HMPREF0421_21223. KEGG R02739.
- 2-Phospho-D-glycerate ⇌ 3-Phosphoglycerate in the cytosol. 2-Phospho-D-glycerate 2,3-phosphomutase (EC 5.4.2.1, 5.4.2.11, 5.4.2.12), encoded by HMPREF0421_20538. KEGG R01518.
- NAD + Ethanol ⇌ NADH + H+ + Acetaldehyde in the cytosol. Ethanol:NAD+ oxidoreductase (EC 1.1.1.1, 1.1.1.71), encoded by HMPREF0421_21285 and HMPREF0421_20841. KEGG R00754.
- TPP + Acetaldehyde → 2-Hydroxyethyl-ThPP in the cytosol. rxn00544 (EC 4.1.1.1), no gene assigned. KEGG R00755.
- Glucose-1-phosphate ⇌ D-glucose-6-phosphate in the cytosol. alpha-D-Glucose 1-phosphate 1,6-phosphomutase (EC 5.4.2.2, 5.4.2.5), encoded by HMPREF0421_20388 and HMPREF0421_20992. KEGG R08639.

Genes: HMPREF0421_20976, HMPREF0421_21168, HMPREF0421_21223, HMPREF0421_20527, HMPREF0421_20719, HMPREF0421_20768, HMPREF0421_20898, HMPREF0421_20767, HMPREF0421_20538, HMPREF0421_21285, HMPREF0421_20841, HMPREF0421_20718, HMPREF0421_20388, HMPREF0421_20992